# Pentose and glucuronate interconversions - Agarivorans sp. Z349TD_7
KEGG pathway agaz00040
Organism: Agarivorans sp. Z349TD_7 (Prokaryotes > Bacteria > other Gammaproteobacteria > Agarivorans)
Genes are placed on KEGG's reference pathway by orthology. The organism may not use every step.
Only part of this genome's gene assignments is listed here.
Class: Metabolism > Carbohydrate metabolism

Reactions
2-Dehydro-3-deoxy-D-gluconate <=> (4S)-4,6-Dihydroxy-2,5-dioxohexanoate. 2-Dehydro-3-deoxy-D-gluconate + NAD+ <=> (4S)-4,6-Dihydroxy-2,5-dioxohexanoate + NADH + H+ (R01542, EC 1.1.1.127). Catalysed by 2-dehydro-3-deoxy-D-gluconate 5-dehydrogenase: kduD (ACRRSZ_03830), kduD (ACRRSZ_03980).
